A KEGG organism pathway
Organism: Francisella tularensis subsp. holarctica FTT_1 (Prokaryotes > Bacteria > other Gammaproteobacteria > Francisella)
Projected from a reference pathway through KEGG orthologs, so not all of it need apply to this organism.

Reaction sequence 1:
1. Pyruvate => (S)-2-Acetolactate. (S)-2-Acetolactate + CO2 <=> 2 Pyruvate (R00226, EC 2.2.1.6). Catalysed by acetolactate synthase I/II/III large subunit: DA46_1893; acetolactate synthase I/III small subunit: DA46_1891.
2. (S)-2-Acetolactate <=> 3-Hydroxy-3-methyl-2-oxobutanoic acid (R05071, EC 1.1.1.86). Catalysed by ketol-acid reductoisomerase: ilvC (DA46_1890).
3. 3-Hydroxy-3-methyl-2-oxobutanoic acid => (R)-2,3-Dihydroxy-3-methylbutanoate. (R)-2,3-Dihydroxy-3-methylbutanoate + NADP+ <=> 3-Hydroxy-3-methyl-2-oxobutanoic acid + NADPH + H+ (R04440, EC 1.1.1.86). Catalysed by ketol-acid reductoisomerase: ilvC.
  Alternative to steps 2-3: (S)-2-Acetolactate => (R)-2,3-Dihydroxy-3-methylbutanoate. (R)-2,3-Dihydroxy-3-methylbutanoate + NADP+ <=> (S)-2-Acetolactate + NADPH + H+ (R04439, EC 1.1.1.86). Catalysed by ketol-acid reductoisomerase: ilvC.
4. (R)-2,3-Dihydroxy-3-methylbutanoate => 3-Methyl-2-oxobutanoic acid. (R)-2,3-Dihydroxy-3-methylbutanoate <=> 3-Methyl-2-oxobutanoic acid + H2O (R04441, EC 4.2.1.9). Catalysed by dihydroxy-acid dehydratase: DA46_1895.
5. 3-Methyl-2-oxobutanoic acid <=> L-Valine. L-Valine + 2-Oxoglutarate <=> 3-Methyl-2-oxobutanoic acid + L-Glutamate (R01214, EC 2.6.1.42). Catalysed by branched-chain amino acid aminotransferase: ilvE (DA46_599).
6. New starting compound: 2-Oxobutanoate => (S)-2-Aceto-2-hydroxybutanoate. Pyruvate + 2-Oxobutanoate <=> (S)-2-Aceto-2-hydroxybutanoate + CO2 (R08648, EC 2.2.1.6). Catalysed by acetolactate synthase I/II/III large subunit: DA46_1893; acetolactate synthase I/III small subunit: DA46_1891.
7. (S)-2-Aceto-2-hydroxybutanoate <=> (R)-3-Hydroxy-3-methyl-2-oxopentanoate (R05069, EC 1.1.1.86). Catalysed by ketol-acid reductoisomerase: ilvC.
8. (R)-3-Hydroxy-3-methyl-2-oxopentanoate => (R)-2,3-Dihydroxy-3-methylpentanoate. (R)-2,3-Dihydroxy-3-methylpentanoate + NADP+ <=> (R)-3-Hydroxy-3-methyl-2-oxopentanoate + NADPH + H+ (R05068, EC 1.1.1.86). Catalysed by ketol-acid reductoisomerase: ilvC.
9. (R)-2,3-Dihydroxy-3-methylpentanoate => (S)-3-Methyl-2-oxopentanoic acid. (R)-2,3-Dihydroxy-3-methylpentanoate <=> (S)-3-Methyl-2-oxopentanoic acid + H2O (R05070, EC 4.2.1.9). Catalysed by dihydroxy-acid dehydratase: DA46_1895.
10. (S)-3-Methyl-2-oxopentanoic acid <=> L-Isoleucine. L-Isoleucine + 2-Oxoglutarate <=> (S)-3-Methyl-2-oxopentanoic acid + L-Glutamate (R02199, EC 2.6.1.42). Catalysed by branched-chain amino acid aminotransferase: ilvE.

Reaction sequence 2:
1. Oxaloacetate + Acetyl-CoA => Citrate. Citrate + CoA <=> Acetyl-CoA + H2O + Oxaloacetate (R00351, EC 2.3.3.1). Catalysed by citrate synthase: gltA (DA46_936).
2. Citrate => Isocitrate. Citrate <=> cis-Aconitate + H2O (R01325, EC 4.2.1.3). Catalysed by aconitate hydratase: acnA (DA46_954). Then: Isocitrate <=> cis-Aconitate + H2O (R01900, EC 4.2.1.3). Catalysed by aconitate hydratase: acnA. Alternatively: Citrate <=> Isocitrate (R01324, EC 4.2.1.3). Catalysed by aconitate hydratase: acnA.
3. Isocitrate => 2-Oxoglutarate. Isocitrate + NADP+ <=> Oxalosuccinate + NADPH + H+ (R01899, EC 1.1.1.42). Catalysed by isocitrate dehydrogenase: DA46_95. Then: Oxalosuccinate <=> 2-Oxoglutarate + CO2 (R00268, EC 1.1.1.42). Catalysed by isocitrate dehydrogenase: DA46_95. Alternatively: Isocitrate + NADP+ <=> 2-Oxoglutarate + CO2 + NADPH + H+ (R00267, EC 1.1.1.42). Catalysed by isocitrate dehydrogenase: DA46_95.

Reaction sequence 3 (genes listed for only part of it):
1. 3-Methyl-2-oxobutanoic acid + Acetyl-CoA => alpha-Isopropylmalate. alpha-Isopropylmalate + CoA <=> Acetyl-CoA + 3-Methyl-2-oxobutanoic acid + H2O (R01213, EC 2.3.3.13). Catalysed by 2-isopropylmalate synthase: DA46_601.
2. alpha-Isopropylmalate => (2R,3S)-3-Isopropylmalate. alpha-Isopropylmalate <=> 2-Isopropylmaleate + H2O (R03968, EC 4.2.1.33). Catalysed by 3-isopropylmalate/(R)-2-methylmalate dehydratase large subunit: leuC (DA46_831); 3-isopropylmalate/(R)-2-methylmalate dehydratase small subunit: leuD (DA46_832). Then: (2R,3S)-3-Isopropylmalate <=> 2-Isopropylmaleate + H2O (R04001, EC 4.2.1.33). Catalysed by 3-isopropylmalate/(R)-2-methylmalate dehydratase large subunit: leuC; 3-isopropylmalate/(R)-2-methylmalate dehydratase small subunit: leuD.
3. (2R,3S)-3-Isopropylmalate => 4-Methyl-2-oxopentanoate. Reaction R04426 then R01652. No gene is listed for this step.

Further reactions:
  (R)-2-Methylmalate => 2-Methylmaleate. (R)-2-Methylmalate <=> 2-Methylmaleate + H2O (R03896, EC 4.2.1.35). Catalysed by 3-isopropylmalate/(R)-2-methylmalate dehydratase large subunit: leuC; 3-isopropylmalate/(R)-2-methylmalate dehydratase small subunit: leuD.
  2-Methylmaleate => D-erythro-3-Methylmalate. 2-Methylmaleate + H2O <=> D-erythro-3-Methylmalate (R03898, EC 4.2.1.35). Catalysed by 3-isopropylmalate/(R)-2-methylmalate dehydratase large subunit: leuC; 3-isopropylmalate/(R)-2-methylmalate dehydratase small subunit: leuD.
  4-Phospho-L-aspartate => L-Aspartate 4-semialdehyde. L-Aspartate 4-semialdehyde + Orthophosphate + NADP+ <=> 4-Phospho-L-aspartate + NADPH + H+ (R02291, EC 1.2.1.11). Catalysed by aspartate-semialdehyde dehydrogenase: DA46_200.
  Links 2-Oxoglutarate + L-Phenylalanine and L-Glutamate + Phenylpyruvate. L-Phenylalanine + 2-Oxoglutarate <=> Phenylpyruvate + L-Glutamate (R00694, EC 2.6.1.1). Catalysed by aspartate aminotransferase: DA46_2025, DA46_319.
  Links 2-Oxoglutarate + L-Tyrosine and L-Glutamate + 3-(4-Hydroxyphenyl)pyruvate. L-Tyrosine + 2-Oxoglutarate <=> 3-(4-Hydroxyphenyl)pyruvate + L-Glutamate (R00734, EC 2.6.1.1). Catalysed by aspartate aminotransferase: DA46_2025, DA46_319.
  2-Oxoglutarate => Succinyl-CoA. 2-Oxoglutarate + CoA + NAD+ <=> Succinyl-CoA + CO2 + NADH + H+ (R08549, EC 1.2.1.105). Catalysed by 2-oxoglutarate dehydrogenase E1 component: sucA (DA46_941); dihydrolipoyl dehydrogenase: lpdA (DA46_397); 2-oxoglutarate dehydrogenase E2 component (dihydrolipoamide succinyltransferase): sucB (DA46_942).
  2-Oxoadipate => Glutaryl-CoA. 2-Oxoadipate + CoA + NAD+ <=> Glutaryl-CoA + CO2 + NADH + H+ (R01933, EC 1.2.1.-). Catalysed by dihydrolipoyl dehydrogenase: lpdA; 2-oxoglutarate dehydrogenase E2 component (dihydrolipoamide succinyltransferase): sucB.
  Pyruvate => Acetyl-CoA. Pyruvate + CoA + NAD+ <=> Acetyl-CoA + CO2 + NADH + H+ (R00209, EC 1.2.1.104). Catalysed by pyruvate dehydrogenase E1 component: aceE (DA46_399); dihydrolipoyl dehydrogenase: lpdA; pyruvate dehydrogenase E2 component (dihydrolipoyllysine-residue acetyltransferase): aceF (DA46_398).
  3-Methyl-2-oxobutanoic acid => 2-Methylpropanoyl-CoA. 3-Methyl-2-oxobutanoic acid + CoA + NAD+ <=> 2-Methylpropanoyl-CoA + CO2 + NADH + H+ (R01210, EC 1.2.1.25). Catalysed by dihydrolipoyl dehydrogenase: lpdA.
  2-Oxobutanoate <=> (S)-2-Aminobutanoate. (S)-2-Aminobutanoate + 2-Oxoglutarate <=> 2-Oxobutanoate + L-Glutamate (R10991, EC 2.6.1.42). Catalysed by branched-chain amino acid aminotransferase: ilvE.
  (S)-3-Methyl-2-oxopentanoic acid => (S)-2-Methylbutanoyl-CoA. (S)-3-Methyl-2-oxopentanoic acid + CoA + NAD+ <=> (S)-2-Methylbutanoyl-CoA + CO2 + NADH + H+ (R03171, EC 1.2.1.25). Catalysed by dihydrolipoyl dehydrogenase: lpdA.
  Oxaloacetate <=> L-Aspartate. L-Aspartate + 2-Oxoglutarate <=> Oxaloacetate + L-Glutamate (R00355, EC 2.6.1.1). Catalysed by aspartate aminotransferase: DA46_2025, DA46_319.
  alpha-Isopropylmalate => (2R,3S)-3-Isopropylmalate. (2R,3S)-3-Isopropylmalate <=> alpha-Isopropylmalate (R10170, EC 4.2.1.33). Catalysed by 3-isopropylmalate/(R)-2-methylmalate dehydratase large subunit: leuC; 3-isopropylmalate/(R)-2-methylmalate dehydratase small subunit: leuD.
  4-Methyl-2-oxopentanoate <=> L-Leucine. L-Leucine + 2-Oxoglutarate <=> 4-Methyl-2-oxopentanoate + L-Glutamate (R01090, EC 2.6.1.42). Catalysed by branched-chain amino acid aminotransferase: ilvE.
  4-Methyl-2-oxopentanoate => 3-Methylbutanoyl-CoA. 4-Methyl-2-oxopentanoate + CoA + NAD+ <=> 3-Methylbutanoyl-CoA + CO2 + NADH + H+ (R01651, EC 1.2.1.25). Catalysed by dihydrolipoyl dehydrogenase: lpdA.
  2-(2'-Methylthio)ethylmalic acid <=> 3-(2'-Methylthio)ethylmalic acid (R08620, EC 4.2.1.170). Catalysed by 3-isopropylmalate/(R)-2-methylmalate dehydratase large subunit: leuC.
  Links 2-Oxo-5-methylthiopentanoic acid and Homomethionine. 2-Oxo-5-methylthiopentanoic acid + L-Amino acid <=> Homomethionine + 2-Oxo acid (R08622, EC 2.6.1.-). Catalysed by branched-chain amino acid aminotransferase: ilvE.
  2-(3'-Methylthio)propylmalic acid <=> 3-(3'-Methylthio)propylmalic acid (R08624, EC 4.2.1.170). Catalysed by 3-isopropylmalate/(R)-2-methylmalate dehydratase large subunit: leuC.
  Links 2-Oxo-6-methylthiohexanoic acid and Dihomomethionine. 2-Oxo-6-methylthiohexanoic acid + L-Amino acid <=> Dihomomethionine + 2-Oxo acid (R08626, EC 2.6.1.-). Catalysed by branched-chain amino acid aminotransferase: ilvE.
  2-(4'-Methylthio)butylmalic acid <=> 3-(4'-Methylthio)butylmalic acid (R08628, EC 4.2.1.170). Catalysed by 3-isopropylmalate/(R)-2-methylmalate dehydratase large subunit: leuC.
  2-(5'-Methylthio)pentylmalic acid <=> 3-(5'-Methylthio)pentylmalic acid (R08634, EC 4.2.1.170). Catalysed by 3-isopropylmalate/(R)-2-methylmalate dehydratase large subunit: leuC.
  2-(6'-Methylthio)hexylmalic acid <=> 3-(6'-Methylthio)hexylmalic acid (R08641, EC 4.2.1.170). Catalysed by 3-isopropylmalate/(R)-2-methylmalate dehydratase large subunit: leuC.
  2-(7'-Methylthio)heptylmalic acid <=> 3-(7'-Methylthio)heptylmalic acid (R08645, EC 4.2.1.170). Catalysed by 3-isopropylmalate/(R)-2-methylmalate dehydratase large subunit: leuC.

The pathway described above: 2-Oxocarboxylic acid metabolism - Francisella tularensis subsp. holarctica FTT_1
KEGG pathway ftc01210
Class: Pathway map

Modules complete in this genome:
  Valine/isoleucine biosynthesis, pyruvate => valine / 2-oxobutanoate => isoleucine (M00019)
  Citrate cycle, first carbon oxidation, oxaloacetate => 2-oxoglutarate (M00010)
  Citrate cycle, second carbon oxidation, 2-oxoglutarate => oxaloacetate (M00011)
  Pyruvate oxidation, pyruvate => acetyl-CoA (M00307)
